Folate biosynthesis - Alpha proteobacterium HIMB59
KEGG pathway apc00790
Organism: Alpha proteobacterium HIMB59 (Prokaryotes > Bacteria > Alphaproteobacteria > unclassified Pelagibacteraceae)
Projected from a reference pathway through KEGG orthologs, so not all of it need apply to this organism.
Class: Metabolism > Metabolism of cofactors and vitamins

Molybdenum cofactor biosynthesis, GTP => molybdenum cofactor (module M00880, partly present)
(1) GTP => (8S)-3',8-Cyclo-7,8-dihydroguanosine 5'-triphosphate. Reaction R09394. No gene is listed for this step.
(2) (8S)-3',8-Cyclo-7,8-dihydroguanosine 5'-triphosphate => Precursor Z. (8S)-3',8-Cyclo-7,8-dihydroguanosine 5'-triphosphate + H2O <=> Precursor Z + Diphosphate (R11372, EC 4.6.1.17). Catalysed by cyclic pyranopterin monophosphate synthase: HIMB59_00012420.
(3) Precursor Z => Molybdopterin. Precursor Z + 2 Thiocarboxy-[sulfur-carrier protein] <=> Molybdopterin + 2 Sulfur-carrier protein (R09395, EC 2.8.1.12). Catalysed by molybdopterin synthase catalytic subunit: HIMB59_00008030.
(4) Molybdopterin => Adenylated molybdopterin. ATP + Molybdopterin <=> Diphosphate + Adenylated molybdopterin (R09726, EC 2.7.7.75). Catalysed by molybdopterin adenylyltransferase: HIMB59_00007760.
(5) Adenylated molybdopterin => Molybdoenzyme molybdenum cofactor. Adenylated molybdopterin + Molybdate <=> Molybdoenzyme molybdenum cofactor + AMP + H2O (R09735, EC 2.10.1.1). Catalysed by molybdopterin molybdotransferase: HIMB59_00009890, HIMB59_00012430.

Further reactions
Dihydropteroate => Dihydrofolate. ATP + Dihydropteroate + L-Glutamate <=> ADP + Orthophosphate + Dihydrofolate (R02237, EC 6.3.2.12, 6.3.2.17). Catalysed by dihydrofolate synthase / folylpolyglutamate synthase: HIMB59_00005950.
GTP => 2,5-Diamino-6-(5-phospho-D-ribosylamino)pyrimidin-4(3H)-one. GTP + 4 H2O <=> Formate + 2,5-Diamino-6-(5-phospho-D-ribosylamino)pyrimidin-4(3H)-one + 2 Orthophosphate (R00425, EC 3.5.4.25). Catalysed by 3,4-dihydroxy 2-butanone 4-phosphate synthase / GTP cyclohydrolase II: HIMB59_00006300, HIMB59_00014070.
Tetrahydrofolate <=> THF-L-glutamate. ATP + Tetrahydrofolate + L-Glutamate <=> ADP + Orthophosphate + THF-L-glutamate (R00942, EC 6.3.2.17). Catalysed by dihydrofolate synthase / folylpolyglutamate synthase: HIMB59_00005950.
4a-Hydroxytetrahydrobiopterin => Dihydrobiopterin. 4a-Hydroxytetrahydrobiopterin <=> Dihydrobiopterin + H2O (R04734, EC 4.2.1.96). Catalysed by 4a-hydroxytetrahydrobiopterin dehydratase: HIMB59_00003320.
THF-polyglutamate <=> THF-polyglutamate. ATP + THF-polyglutamate(n) + L-Glutamate <=> ADP + Orthophosphate + THF-polyglutamate(n+1) (R04241, EC 6.3.2.17). Catalysed by dihydrofolate synthase / folylpolyglutamate synthase: HIMB59_00005950.

Other genes on the map
HIMB59_00014710: molybdenum cofactor biosynthesis protein
HIMB59_00009860: molybdopterin-guanine dinucleotide biosynthesis protein
